A KEGG organism pathway
Organism: Prochlorococcus marinus MIT 9301 (Prokaryotes > Bacteria > Cyanobacteriota > Prochlorococcus)
The steps and any description are KEGG's general ones. This genome's genes are matched to them by orthology.

Reactions
- di-trans,poly-cis-Undecaprenyl diphosphate => di-trans,poly-cis-Undecaprenyl phosphate. di-trans,poly-cis-Undecaprenyl diphosphate + H2O <=> di-trans,poly-cis-Undecaprenyl phosphate + Orthophosphate (R05627, EC 3.6.1.27). Catalysed by undecaprenyl-diphosphatase: bacA (P9301_09021).

The pathway described above: Teichoic acid biosynthesis - Prochlorococcus marinus MIT 9301
KEGG pathway pmg00552
Class: Metabolism > Glycan biosynthesis and metabolism

Teichoic acids (TAs) are a class of cell surface glycopolymers found in the cell wall of Gram-positive bacteria. They are anionic polymers consisting of glycerol phosphate (GroP) or ribitol phosphate (RboP) repeat units linked by phosphodiester bonds. There are two types of teichoic acids: wall teichoic acid (WTA), which is attached to peptidoglycan by a disaccharide linkage unit, and lipoteichoic acid (LTA), which is attached to the plasma membrane by the Glc-DAG anchor. The repat units of both WTA and LTA may further be modified by glycosyl residues and/or D-alanine esters, generating structural variations.
